Pathway: Arginine and proline metabolism - Helicobacter pylori OK310
KEGG pathway hpyl00330
Organism: Helicobacter pylori OK310 (Prokaryotes > Bacteria > Campylobacterota > Helicobacter)
Genes are placed on KEGG's reference pathway by orthology. The organism may not use every step.
Class: Metabolism > Amino acid metabolism

Proline degradation, proline => glutamate (module M00970, complete in this genome)
Step 1: L-Proline => (S)-1-Pyrroline-5-carboxylate. L-Proline + Quinone <=> (S)-1-Pyrroline-5-carboxylate + Hydroquinone (R01253, EC 1.5.5.2). Catalysed by RHH-type transcriptional regulator, proline utilization regulon repressor / proline dehydrogenase / delta 1-pyrroline-5-carboxylate dehydrogenase: putA (HPOK310_0066).
Step 2: (S)-1-Pyrroline-5-carboxylate <=> L-Glutamate 5-semialdehyde. L-Glutamate 5-semialdehyde <=> (S)-1-Pyrroline-5-carboxylate + H2O (R03314). Non-enzymatic.
Step 3: L-Glutamate 5-semialdehyde => L-Glutamate. L-Glutamate 5-semialdehyde + NADP+ + H2O <=> L-Glutamate + NADPH + H+ (R13148, EC 1.2.1.88). Catalysed by RHH-type transcriptional regulator, proline utilization regulon repressor / proline dehydrogenase / delta 1-pyrroline-5-carboxylate dehydrogenase: putA.

Polyamine biosynthesis, arginine => agmatine => putrescine => spermidine (module M00133, partly present)
Step 1: L-Arginine => Agmatine. L-Arginine <=> Agmatine + CO2 (R00566, EC 4.1.1.19). Catalysed by arginine decarboxylase: speA (HPOK310_0933).
Step 2: Agmatine => Putrescine. Reaction R01157. No gene is listed for this step.
Step 3: New starting compound: S-Adenosyl-L-methionine => S-Adenosylmethioninamine. Reaction R00178. No gene is listed for this step.
Step 4: S-Adenosylmethioninamine + Putrescine => Spermidine. S-Adenosylmethioninamine + Putrescine <=> 5'-Methylthioadenosine + Spermidine (R01920, EC 2.5.1.16). Catalysed by spermidine synthase: speE (HPOK310_0512).

Further reactions
- (S)-1-Pyrroline-5-carboxylate <=> L-Proline. L-Proline + NADP+ <=> (S)-1-Pyrroline-5-carboxylate + NADPH + H+ (R01251, EC 1.5.1.2). Catalysed by pyrroline-5-carboxylate reductase: proC (HPOK310_1054).
- (S)-1-Pyrroline-5-carboxylate <=> L-Proline. L-Proline + NAD+ <=> (S)-1-Pyrroline-5-carboxylate + NADH + H+ (R01248, EC 1.5.1.2). Catalysed by pyrroline-5-carboxylate reductase: proC.
- L-Arginine => L-Ornithine. L-Arginine + H2O <=> L-Ornithine + Urea (R00551, EC 3.5.3.1). Catalysed by arginase: rocF (HPOK310_1422).
- 4-Guanidinobutanamide => 4-Guanidinobutanoate. 4-Guanidinobutanamide + H2O <=> 4-Guanidinobutanoate + Ammonia (R03180, EC 3.5.1.4). Catalysed by amidase: amiE (HPOK310_0300).
- Agmatine => N-Carbamoylputrescine. Agmatine + H2O <=> N-Carbamoylputrescine + Ammonia (R01416, EC 3.5.3.12). Catalysed by agmatine deiminase: HPOK310_1230.
- N-Carbamoylputrescine => Putrescine. N-Carbamoylputrescine + H2O <=> Putrescine + CO2 + Ammonia (R01152, EC 3.5.1.53). Catalysed by N-carbamoylputrescine amidase: HPOK310_0588.
- Carboxyspermidine => Spermidine. Carboxyspermidine <=> Spermidine + CO2 (R09081, EC 4.1.1.96). Catalysed by carboxynorspermidine decarboxylase: nspC (HPOK310_0018).
- N1-[(S)-3-amino-3-carboxypropyl]agmatine => N1-(3-Aminopropyl)agmatine. N1-[(S)-3-amino-3-carboxypropyl]agmatine <=> N1-(3-Aminopropyl)agmatine + CO2 (R13284, EC 4.1.1.127). Catalysed by carboxyaminopropylagmatine decarboxylase: nspC.
- L-Glutamate 5-semialdehyde => L-Glutamate. L-Glutamate 5-semialdehyde + NAD+ + H2O <=> L-Glutamate + NADH + H+ (R00245, EC 1.2.1.88). Catalysed by RHH-type transcriptional regulator, proline utilization regulon repressor / proline dehydrogenase / delta 1-pyrroline-5-carboxylate dehydrogenase: putA.
- (S)-1-Pyrroline-5-carboxylate => L-Glutamate. (S)-1-Pyrroline-5-carboxylate + NAD+ + 2 H2O <=> L-Glutamate + NADH + H+ (R00707, EC 1.2.1.88). Catalysed by RHH-type transcriptional regulator, proline utilization regulon repressor / proline dehydrogenase / delta 1-pyrroline-5-carboxylate dehydrogenase: putA.
- L-1-Pyrroline-3-hydroxy-5-carboxylate => Hydroxyproline. Hydroxyproline + NAD+ <=> L-1-Pyrroline-3-hydroxy-5-carboxylate + NADH + H+ (R03291, EC 1.5.1.2). Catalysed by pyrroline-5-carboxylate reductase: proC.
- L-1-Pyrroline-3-hydroxy-5-carboxylate => Hydroxyproline. Hydroxyproline + NADP+ <=> L-1-Pyrroline-3-hydroxy-5-carboxylate + NADPH + H+ (R03293, EC 1.5.1.2). Catalysed by pyrroline-5-carboxylate reductase: proC.
- L-4-Hydroxyglutamate semialdehyde => L-erythro-4-Hydroxyglutamate. L-erythro-4-Hydroxyglutamate + NADH + H+ <=> L-4-Hydroxyglutamate semialdehyde + NAD+ + H2O (R05051, EC 1.2.1.88). Catalysed by RHH-type transcriptional regulator, proline utilization regulon repressor / proline dehydrogenase / delta 1-pyrroline-5-carboxylate dehydrogenase: putA.
- L-erythro-4-Hydroxyglutamate => (4R)-4-Hydroxy-2-oxoglutarate. L-erythro-4-Hydroxyglutamate + 2-Oxoglutarate <=> (4R)-4-Hydroxy-2-oxoglutarate + L-Glutamate (R05052, EC 2.6.1.1). Catalysed by aspartate aminotransferase: aspB (HPOK310_0664).
- L-1-Pyrroline-3-hydroxy-5-carboxylate => L-erythro-4-Hydroxyglutamate. L-1-Pyrroline-3-hydroxy-5-carboxylate + NAD+ + 2 H2O <=> L-erythro-4-Hydroxyglutamate + NADH + H+ (R04444, EC 1.2.1.88). Catalysed by RHH-type transcriptional regulator, proline utilization regulon repressor / proline dehydrogenase / delta 1-pyrroline-5-carboxylate dehydrogenase: putA.
- L-1-Pyrroline-3-hydroxy-5-carboxylate => L-erythro-4-Hydroxyglutamate. L-1-Pyrroline-3-hydroxy-5-carboxylate + NADP+ + 2 H2O <=> L-erythro-4-Hydroxyglutamate + NADPH + H+ (R04445, EC 1.2.1.88). Catalysed by RHH-type transcriptional regulator, proline utilization regulon repressor / proline dehydrogenase / delta 1-pyrroline-5-carboxylate dehydrogenase: putA.
- Carboxynorspermidine => Norspermidine. Carboxynorspermidine <=> Norspermidine + CO2 (R09082, EC 4.1.1.96). Catalysed by carboxynorspermidine decarboxylase: nspC.

Modules complete in this genome
- Proline degradation, proline => glutamate (M00970)
